Porphyrin and chlorophyll metabolism in Pseudomonas aeruginosa
Subsystem of Pseudomonas_aeruginosa_F63912_SEED_model (liaochen1988/Source_code_for_Pseudomonas_Metabolomics_Paper), a genome-scale metabolic model of Pseudomonas aeruginosa. It holds 30 reactions and 21 genes.
The model file names no subsystems; reactions are grouped by the subsystem or pathway that their identifiers have in BiGG, VMH, KEGG or MetaCyc, so a group may be only a fragment of its pathway.

1. Uroporphyrinogen I carboxy-lyase, EC 4.1.1.37
   4 H+ + UroporphyrinogenI <-> 4 CO2 + CoproporphyrinogenI  (cytosol_0)
   Genes: fig|287.6618.peg.5753

2. 5 aminolevulinate hydro lyase adding 5 aminolevulinate and cyclizing porphobilinogen forming, EC 4.2.1.24
   2 5-Aminolevulinate -> 2 H2O + H+ + Porphobilinogen  (cytosol_0)
   Genes: fig|287.6618.peg.5989

3. porphobilinogen 4 2 carboxyethyl 3 carboxymethylpyrrol 2 ylmethyltransferase hydrolysing, EC 2.5.1.61, 4.3.1.8
   H2O + 4 Porphobilinogen -> 4 NH3 + Hydroxymethylbilane  (cytosol_0)
   Genes: fig|287.6618.peg.6007

4. Hydroxymethylbilane hydro-lyase(cyclizing), EC 4.2.1.75
   Hydroxymethylbilane <-> H2O + UroporphyrinogenIII  (cytosol_0)
   Genes: fig|287.6618.peg.6006 or fig|287.6618.peg.4723

5. Uroporphyrinogen-III carboxy-lyase, EC 4.1.1.37
   4 H+ + UroporphyrinogenIII <-> 4 CO2 + CoproporphyrinogenIII  (cytosol_0)
   Genes: fig|287.6618.peg.5753

6. coproporphyrinogen III S adenosyl L methionine oxidoreductasedecarboxylating, EC 1.3.98.3, 1.3.99.22
   2 S-Adenosyl-L-methionine + CoproporphyrinogenIII <-> 2 CO2 + 2 L-Methionine + ProtoporphyrinogenIX + 2 5'-Deoxyadenosine  (cytosol_0)
   Genes: fig|287.6618.peg.3857

7. Coproporphyrinogen:oxygen oxidoreductase(decarboxylating), EC 1.3.3.3
   O2 + 2 H+ + CoproporphyrinogenIII <-> 2 H2O + 2 CO2 + ProtoporphyrinogenIX  (cytosol_0)
   Genes: fig|287.6618.peg.24

8. Protoporphyrinogen-IX:oxygen oxidoreductase, EC 1.3.3.4
   3 O2 + 2 ProtoporphyrinogenIX -> 6 H2O + 2 Protoporphyrin  (cytosol_0)
   Genes: unknown gene

9. protoheme ferro lyase protoporphyrin forming, EC 4.99.1.1
   Protoporphyrin + Fe2+ <-> Heme + 2 H+  (cytosol_0)
   Genes: fig|287.6618.peg.5349

10. L-threonine-O-3-phosphate carboxy-lyase, EC 4.1.1.81
   H+ + L-Threonine phosphate -> CO2 + (R)-1-Aminopropan-2-yl phosphate  (cytosol_0)
   Genes: fig|287.6618.peg.4128

11. adenosylcobyric acid:(R)-1-aminopropan-2-yl phosphate ligase, EC 6.3.1.10
   ATP + (R)-1-Aminopropan-2-yl phosphate + Adenosylcobyric acid <-> ADP + Phosphate + H+ + Adenosyl cobinamide phosphate  (cytosol_0)
   Genes: fig|287.6618.peg.4129

12. Adenosyl cobinamide kinase, EC 2.7.1.156
   ATP + Adenosyl cobinamide <-> ADP + H+ + Adenosyl cobinamide phosphate  (cytosol_0)
   Genes: fig|287.6618.peg.4126

13. Adenosyl cobinamide phosphate guanyltransferase, EC 2.7.7.62
   GTP + Adenosyl cobinamide phosphate <-> PPi + H+ + Adenosylcobinamide-GDP  (cytosol_0)
   Genes: fig|287.6618.peg.4126

14. Adenosylcobalamin 5'-phosphate synthase, EC 2.7.8.26
   alpha-Ribazole + Adenosylcobinamide-GDP <-> H+ + GMP + Calomide  (cytosol_0)
   Genes: fig|287.6618.peg.4123

15. rxn04413, EC 2.7.1.156
   GTP + Adenosyl cobinamide <-> GDP + H+ + Adenosyl cobinamide phosphate  (cytosol_0)
   Genes: fig|287.6618.peg.4126

16. precorrin-8X methylmutase, EC 5.4.1.2, 5.4.99.60
   2 H+ + Cobalt-precorrin 8 <-> Cobyrinate  (cytosol_0)
   Genes: fig|287.6618.peg.6073

17. cobalt precorrin 5A acylhydrolase, EC 3.7.1.12
   H2O + Cobalt-precorrin 5 <-> Acetaldehyde + Cobalt-precorrin 5B  (cytosol_0)
   Genes: fig|287.6618.peg.3283

18. cob(II)yrinic acid-a,c-diamide:FMN oxidoreductase, EC 1.16.8.1
   FMNH2 + 2 Cob(II)yrinate diamide <-> FMN + 3 H+ + 2 Cob(I)yrinate diamide  (cytosol_0)
   Genes: fig|287.6618.peg.4130

19. ATP:cob(I)yrinic acid-a,c-diamide Cobeta-adenosyltransferase, EC 2.5.1.17
   ATP + H+ + Cob(I)yrinate diamide <-> Triphosphate + Adenosyl cobyrinate diamide  (cytosol_0)
   Genes: fig|287.6618.peg.4132

20. ATP:cobinamide Cobeta-adenosyltransferase, EC 2.5.1.17
   ATP + H+ + Cobinamide <-> Triphosphate + Adenosyl cobinamide  (cytosol_0)
   Genes: fig|287.6618.peg.4132

21. adenosylcobyric acid:(R)-1-aminopropan-2-ol ligase (ADP-forming), EC 6.3.1.10
   ATP + 1-Aminopropan-2-ol + Adenosylcobyric acid <-> ADP + Phosphate + H+ + Adenosyl cobinamide  (cytosol_0)
   Genes: fig|287.6618.peg.4129

22. adenosylcobyric acid synthase (glutamine-hydrolysing), EC 6.3.5.10
   4 H2O + 4 ATP + 4 L-Glutamine + Adenosyl cobyrinate diamide <-> 4 ADP + 4 Phosphate + 4 L-Glutamate + 4 H+ + Adenosylcobyric acid  (cytosol_0)
   Genes: fig|287.6618.peg.4127

23. L-Glutamate:tRNA(Glu) ligase (AMP-forming), EC 6.1.1.17, 6.1.1.24
   ATP + L-Glutamate + tRNA-Glu -> PPi + AMP + H+ + L-Glutamyl-tRNA-Glu  (cytosol_0)
   Genes: fig|287.6618.peg.1923

24. L glutamate semialdehyde NADP oxidoreductaseL glutamyl tRNAGlu forming, EC 1.2.1.70
   NADPH + H+ + L-Glutamyl-tRNA-Glu <-> NADP + L-Glutamate1-semialdehyde + tRNA-Glu  (cytosol_0)
   Genes: fig|287.6618.peg.5360

25. Nicotinate nucleotide dimethylbenzimidazole phospho D ribosyltransferase, EC 2.4.2.21
   Nicotinate ribonucleotide + Dimethylbenzimidazole <-> H+ + Niacin + alpha-Ribazole 5'-phosphate  (cytosol_0)
   Genes: fig|287.6618.peg.4125

26. alpha-ribazole 5-phosphate phosphatase, EC 3.1.3.73
   H2O + alpha-Ribazole 5'-phosphate -> Phosphate + alpha-Ribazole  (cytosol_0)
   Genes: fig|287.6618.peg.4124

27. Precorrin 8X 11,12-methylmutase, EC 5.4.1.2, 5.4.99.61
   3 H+ + Precorrin 8 <-> Hydrogenobyrinate  (cytosol_0)
   Genes: fig|287.6618.peg.6073

28. S-Adenosyl-L-methionine:uroporphyrin-III C-methyltransferase, EC 1.3.1.76
   Precorrin 2 + NAD -> Sirohydrochlorin + 2 H+ + NADH  (cytosol_0)
   Genes: unknown gene

29. S-Adenosyl-L-methionine:uroporphyrin-III C-methyltransferase, EC 4.99.1.4
   Fe2+ + Sirohydrochlorin -> Siroheme + 2 H+  (cytosol_0)
   Genes: unknown gene

30. Fe(II):oxygen oxidoreductase, EC 1.16.3.1
   4 fe3 + 2 H2O -> 4 Fe2+ + 4 H+ + O2  (cytosol_0)
   Genes: unknown gene

Genes: fig|287.6618.peg.5753, fig|287.6618.peg.4129, fig|287.6618.peg.6007, fig|287.6618.peg.6006, fig|287.6618.peg.4723, fig|287.6618.peg.4132, fig|287.6618.peg.1923, fig|287.6618.peg.5989, fig|287.6618.peg.4128, fig|287.6618.peg.4126, fig|287.6618.peg.4127, fig|287.6618.peg.6073, fig|287.6618.peg.3857, fig|287.6618.peg.3283, fig|287.6618.peg.4130, fig|287.6618.peg.4124, fig|287.6618.peg.24, fig|287.6618.peg.4123, fig|287.6618.peg.4125, fig|287.6618.peg.5360, fig|287.6618.peg.5349